Organism: Bos taurus
Category: Metabolite Pathway / Metabolic
Propagated by homology from SMP0025700

Reactions among these elements:
1. Dihydroxyacetone phosphate + NADH => Glycerol 3-phosphate + NAD; catalyst: Glycerol-3-phosphate dehydrogenase [NAD(+)], cytoplasmic (GPD1)
2. α-Linolenoyl-CoA + Glycerol 3-phosphate => Coenzyme A + LysoPA(18:3(9Z,12Z,15Z)/0:0); catalyst: Glycerol-3-phosphate acyltransferase (GNPAT)
3. LysoPA(18:3(9Z,12Z,15Z)/0:0) + Nervonoyl-CoA => Coenzyme A + PA(18:3(9Z,12Z,15Z)/24:1(15Z)); catalyst: 1-Acyl-sn-glycerol-3-phosphate acyltransferase (AGPAT1)
4. PA(18:3(9Z,12Z,15Z)/24:1(15Z)) + Water => DG(18:3(9Z,12Z,15Z)/24:1(15Z)/0:0) + Phosphate; catalyst: Phosphatidate phosphatase
5. DG(18:3(9Z,12Z,15Z)/24:1(15Z)/0:0) + α-Linolenoyl-CoA => TG(18:3(9Z,12Z,15Z)/24:1(15Z)/18:3(9Z,12Z,15Z)) + Coenzyme A; catalyst: Diacylglycerol O-acyltransferase

Proteins:
Glycerol-3-phosphate dehydrogenase [NAD(+)], cytoplasmic (GPD1, Q5EA88)

Metabolites:
Coenzyme A; DG(18:3(9Z,12Z,15Z)/24:1(15Z)/0:0); Dihydroxyacetone phosphate; Glycerol 3-phosphate; Hydrogen Ion; LysoPA(18:3(9Z,12Z,15Z)/0:0); NAD; NADH; Nervonoyl-CoA; PA(18:3(9Z,12Z,15Z)/24:1(15Z)); Phosphate; TG(18:3(9Z,12Z,15Z)/24:1(15Z)/18:3(9Z,12Z,15Z)); Water; α-Linolenoyl-CoA

Description:
A triglyceride (TG, triacylglycerol, TAG, or triacylglyceride) is an ester derived from glycerol and three fatty acids. Triglycerides are the main constituents of body fat in humans and other animals, as well as vegetable fat. They are also present in the blood to enable the bidirectional transference of adipose fat and blood glucose from the liver, and are a major component of human skin oils. (Wikipedia) De novo biosynthesis of triglycerides is also known as the phosphatidic acid pathway, and it is mainly associated with the liver and adipose tissue. All membrane-localized enzymes are coloured dark green in the image. First, dihydroxyacetone phosphate (or glycerone phosphate) from glycolysis is used by the cytosolic enzyme glycerol-3-phosphate dehydrogenase [NAD(+)] to synthesize sn-glycerol 3-phosphate. Second, the mitochondrial outer membrane enzyme glycerol-3-phosphate acyltransferase esterifies an acyl-group to the sn-1 position of sn-glycerol 3-phosphate to form 1-acyl-sn-glycerol 3-phosphate (lysophosphatidic acid or LPA). The next three steps are localized to the endoplasmic reticulum membrane. The enzyme 1-acyl-sn-glycerol-3-phosphate acyltransferase converts LPA into phosphatidic acid (1,2-diacyl-sn-glycerol 3-phosphate) by esterifying an acyl-group to the sn-2 position of the glycerol backbone. Next, magnesium-dependent phosphatidate phosphatase catalyzes the conversion of phosphatidic acid into diacylglycerol. Last, the enzyme diacylglycerol O-acyltransferase synthesizes triacylglycerol from diacylglycerol and a fatty acyl-CoA.

References:
PMID 16305752, PMID 16276094, PMID 11860120, PMID 19393038, PMID 11827942, PMID 12077321

Pathway: De Novo Triacylglycerol Biosynthesis TG(18:3(9Z,12Z,15Z)/24:1(15Z)/18:3(9Z,12Z,15Z)) (SMP0157905)